A KEGG organism pathway
Organism: Rhizobium etli CFN 42 (Prokaryotes > Bacteria > Alphaproteobacteria > Rhizobium)
Genes are placed on KEGG's reference pathway by orthology. The organism may not use every step.

Reaction sequence 1 (genes listed for only part of it):
Step 1: Hydroxyproline <=> cis-4-Hydroxy-D-proline (R03296, EC 5.1.1.8). Catalysed by 4-hydroxyproline epimerase: RHE_PF00391.
Step 2: cis-4-Hydroxy-D-proline => 1-Pyrroline-4-hydroxy-2-carboxylate. Reaction R11428. No gene is listed for this step.
Step 3: 1-Pyrroline-4-hydroxy-2-carboxylate => 2,5-Dioxopentanoate. 1-Pyrroline-4-hydroxy-2-carboxylate + H2O <=> 2,5-Dioxopentanoate + Ammonia (R02280, EC 3.5.4.22). Catalysed by 1-pyrroline-4-hydroxy-2-carboxylate deaminase: RHE_PC00042.
Step 4: 2,5-Dioxopentanoate => 2-Oxoglutarate. 2,5-Dioxopentanoate + NADP+ + H2O <=> 2-Oxoglutarate + NADPH + H+ (R00264, EC 1.2.1.26). Catalysed by 2,5-dioxopentanoate dehydrogenase: RHE_PF00534.

Further reactions:
D-Ornithine <=> 5-Amino-2-oxopentanoic acid. D-Ornithine + 2-Oxo acid <=> 5-Amino-2-oxopentanoic acid + D-Amino acid (R02459, EC 2.6.1.21). Catalysed by D-alanine transaminase: RHE_CH01953.
D-Arginine <=> 5-Guanidino-2-oxopentanoate. D-Arginine + 2-Oxo acid <=> 5-Guanidino-2-oxopentanoate + D-Amino acid (R02924, EC 2.6.1.21). Catalysed by D-alanine transaminase: RHE_CH01953.
L-Alanine <=> D-Alanine (R00401, EC 5.1.1.1). Catalysed by alanine racemase: alr (RHE_CH01432), dadX (RHE_PF00437).
D-Alanine <=> Pyruvate. D-Alanine + 2-Oxoglutarate <=> Pyruvate + D-Glutamate (R01148, EC 2.6.1.21). Catalysed by D-alanine transaminase: RHE_CH01953.
D-Alanine => D-Alanyl-D-alanine. ATP + 2 D-Alanine <=> ADP + Orthophosphate + D-Alanyl-D-alanine (R01150, EC 6.3.2.4). Catalysed by D-alanine-D-alanine ligase: ddlB (RHE_CH02843), ddlA (RHE_CH02464).
D-Alanine <=> Pyruvate. D-Amino acid + Pyruvate <=> 2-Oxo acid + D-Alanine (R01344, EC 2.6.1.21). Catalysed by D-alanine transaminase: RHE_CH01953.
L-Aspartate <=> D-Aspartate (R00491, EC 5.1.1.13). Catalysed by aspartate racemase: RHE_CH02763.
D-Glutamine => D-Glutamate. D-Glutamine + H2O <=> D-Glutamate + Ammonia (R01579, EC 3.5.1.2). Catalysed by glutaminase: glsA (RHE_CH02311); phosphoribosylformylglycinamidine synthase subunit PurQ / glutaminase: purQ (RHE_CH02281).
D-Glutamate => UDP-N-acetylmuramoyl-L-alanyl-D-glutamate. ATP + UDP-N-acetylmuramoyl-L-alanine + D-Glutamate <=> ADP + Orthophosphate + UDP-N-acetylmuramoyl-L-alanyl-D-glutamate (R02783, EC 6.3.2.9). Catalysed by UDP-N-acetylmuramoylalanine--D-glutamate ligase: murD (RHE_CH02849).
N-Acetyl-D-glutamate <=> N-Acetyl-L-glutamate (R13097, EC 5.1.1.25). Catalysed by L-Ala-D/L-Glu epimerase / N-acetyl-D-glutamate racemase: RHE_CH02350.
L-Glutamate <=> D-Glutamate (R00260, EC 5.1.1.3). Catalysed by glutamate racemase: murI (RHE_CH02314).
D-Serine <=> Pyruvate. D-Serine <=> Pyruvate + Ammonia (R00221, EC 4.3.1.18). Catalysed by D-serine dehydratase: RHE_PC00175.
D-Phenylalanine => Phenylpyruvate. D-Phenylalanine + H2O + Quinone <=> Phenylpyruvate + Ammonia + Hydroquinone (R01374, EC 1.4.5.1). Catalysed by D-amino-acid dehydrogenase: dadA (RHE_PF00436).
D-Phenylalanine <=> Phenylpyruvate. D-Phenylalanine + 2-Oxoglutarate <=> Phenylpyruvate + D-Glutamate (R01582, EC 2.6.1.21). Catalysed by D-alanine transaminase: RHE_CH01953.
LL-2,6-Diaminoheptanedioate <=> meso-2,6-Diaminoheptanedioate (R02735, EC 5.1.1.7). Catalysed by diaminopimelate epimerase: dapF (RHE_CH03955).
meso-2,6-Diaminoheptanedioate => L-Lysine. meso-2,6-Diaminoheptanedioate <=> L-Lysine + CO2 (R00451, EC 4.1.1.20). Catalysed by diaminopimelate decarboxylase: lysA (RHE_CH03797).
D-Lysine => 6-Amino-2-oxohexanoate. D-Lysine + 2-Oxo acid <=> 6-Amino-2-oxohexanoate + D-Amino acid (R02851, EC 2.6.1.21). Catalysed by D-alanine transaminase: RHE_CH01953.

Name of this pathway: D-Amino acid metabolism - Rhizobium etli CFN 42
KEGG pathway ret00470
Class: Metabolism > Metabolism of other amino acids
